AGORA2 Ruminococcaceae nov ERR2221184: Fructose and mannose metabolism
Organism: Ruminococcaceae nov ERR2221184
11 reactions and 25 genes.

- D-Fructose 1-phosphate <-> Dihydroxyacetone phosphate + D-Glyceraldehyde in the cytosol. D-Fructose 1-Phosphate D-Glyceraldehyde-3-Phosphate-Lyase (EC 4.1.2.13), encoded by ERR2221184.contigs.RAST.CDS.671 or ERR2221184.contigs.RAST.CDS.3377 or ERR2221184.contigs.RAST.CDS.1441 or ERR2221184.contigs.RAST.CDS.2385 or ERR2221184.contigs.RAST.CDS.3367. Rhea 30854; KEGG R02568; MetaNetX MNXR99460.
- L-fucose <-> L-fuculose in the cytosol. L-fucose isomerase (EC 5.3.1.25), encoded by ERR2221184.contigs.RAST.CDS.2642 or ERR2221184.contigs.RAST.CDS.2171. MetaNetX MNXR2192.
- ATP + L-fuculose -> ADP + L-Fuculose 1-phosphate + H+ in the cytosol. L-fuculokinase (EC 2.7.1.51), encoded by ERR2221184.contigs.RAST.CDS.967. MetaNetX MNXR2193.
- H2O + mannotriose (beta-1,4) <-> D-Galactose + Melibiose in the cytosol. Alpha-galactosidase (EC 3.2.1.22), encoded by ERR2221184.contigs.RAST.CDS.2981 or ERR2221184.contigs.RAST.CDS.155 or ERR2221184.contigs.RAST.CDS.145 or ERR2221184.contigs.RAST.CDS.1773. MetaNetX MNXR79744.
- D-Mannose 1-phosphate <-> D-Mannose 6-phosphate in the cytosol. Phosphomannomutase (EC 5.4.2.8), encoded by ERR2221184.contigs.RAST.CDS.723 or ERR2221184.contigs.RAST.CDS.2562. Rhea 11143; KEGG R01818; MetaNetX MNXR101729.
- D-Mannose 6-phosphate <-> D-Fructose 6-phosphate in the cytosol. Mannose-6-Phosphate Isomerase (EC 5.3.1.8), encoded by ERR2221184.contigs.RAST.CDS.432 or ERR2221184.contigs.RAST.CDS.1809 or ERR2221184.contigs.RAST.CDS.2392. KEGG R01819; MetaNetX MNXR101382.
- NAD+ + D-Sorbitol 6-phosphate <-> D-Fructose 6-phosphate + H+ + NADH in the cytosol. sorbitol-6-phosphate dehydrogenase (EC 1.1.1.140), encoded by ERR2221184.contigs.RAST.CDS.1789. MetaNetX MNXR84172.
- L-Rhamnose <-> L-Rhamnulose in the cytosol. L-rhamnose isomerase (EC 5.3.1.14), encoded by ERR2221184.contigs.RAST.CDS.435. MetaNetX MNXR4630.
- ATP + L-Rhamnulose -> ADP + H+ + L-Rhamnulose 1-phosphate in the cytosol. rhamnulokinase (EC 2.7.1.5), encoded by ERR2221184.contigs.RAST.CDS.1468. MetaNetX MNXR4631.
- NAD+ + D-glucitol -> D-Fructose + H+ + NADH in the cytosol. D-Sorbitol Dehydrogenase (D-Fructose Producing) (EC 1.1.1.14, 1.1.1.15), encoded by ERR2221184.contigs.RAST.CDS.1738 or ERR2221184.contigs.RAST.CDS.2318 or ERR2221184.contigs.RAST.CDS.2723 or ERR2221184.contigs.RAST.CDS.748. KEGG R00875; MetaNetX MNXR104283.
- ATP + D-Fructose -> ADP + D-Fructose 6-phosphate + H+ in the cytosol. Hexokinase (D-Fructose:ATP) (EC 2.7.1.1, 2.7.1.4), encoded by ERR2221184.contigs.RAST.CDS.724. KEGG R00867; MetaNetX MNXR100614.

Genes: ERR2221184.contigs.RAST.CDS.671, ERR2221184.contigs.RAST.CDS.3377, ERR2221184.contigs.RAST.CDS.1441, ERR2221184.contigs.RAST.CDS.2385, ERR2221184.contigs.RAST.CDS.3367, ERR2221184.contigs.RAST.CDS.2642, ERR2221184.contigs.RAST.CDS.2171, ERR2221184.contigs.RAST.CDS.967, ERR2221184.contigs.RAST.CDS.724, ERR2221184.contigs.RAST.CDS.432, ERR2221184.contigs.RAST.CDS.1809, ERR2221184.contigs.RAST.CDS.2392, ERR2221184.contigs.RAST.CDS.2981, ERR2221184.contigs.RAST.CDS.155, ERR2221184.contigs.RAST.CDS.145, ERR2221184.contigs.RAST.CDS.1773, ERR2221184.contigs.RAST.CDS.723, ERR2221184.contigs.RAST.CDS.2562, ERR2221184.contigs.RAST.CDS.435, ERR2221184.contigs.RAST.CDS.1468, ERR2221184.contigs.RAST.CDS.1738, ERR2221184.contigs.RAST.CDS.2318, ERR2221184.contigs.RAST.CDS.2723, ERR2221184.contigs.RAST.CDS.748, ERR2221184.contigs.RAST.CDS.1789